One subsystem of bin.107 (ParkinsonLab/Chicken_microbiome), a genome-scale metabolic model of an organism or community that the file does not name: 3 reactions and 2 genes.
The model file names no subsystems; reactions are grouped by the subsystem or pathway that their identifiers have in BiGG, VMH, KEGG or MetaCyc, so a group may be only a fragment of its pathway.

- 2-Phospho-D-glycerate <-> H2O + Phosphoenolpyruvate in the cytosol. 2-phospho-D-glycerate hydro-lyase (phosphoenolpyruvate-forming) (EC 4.2.1.11), encoded by k141_931403_1941_3215.
- 2-Phospho-D-glycerate <-> 3-Phosphoglycerate in the cytosol. 2-Phospho-D-glycerate 2,3-phosphomutase (EC 5.4.2.12), encoded by k141_436296_1600_119.
- 3-Phospho-D-erythronate <-> H2O + Phosphoenol-4-deoxy-3-tetrulosonate in the cytosol. 3-Phospho-D-erythronate hydro-lyase (EC 4.2.1.11), encoded by k141_931403_1941_3215.

Subsystem: formaldehyde assimilation I (serine pathway)